One subsystem of Shewanella_baltica_S30_bc25_testmultiplegenomes (TheMEMOLab/SalmonMicrobialGenomeAtlas_SMGA), a genome-scale metabolic model of Shewanella baltica: 18 reactions and 21 genes.
The model file names no subsystems; reactions are grouped by the subsystem or pathway that their identifiers have in BiGG, VMH, KEGG or MetaCyc, so a group may be only a fragment of its pathway.

1. L tyrosine 2 oxoglutarate aminotransferase, EC 2.6.1.1, 2.6.1.5, 2.6.1.57
   2-Oxoglutarate + L-Tyrosine ⇌ L-Glutamate + 3-(4-Hydroxyphenyl)pyruvate  (cytosol)
   Genes: Shewanella_baltica_S30_bc25__testmultiplegenomes.RAST.CDS.2163 or Shewanella_baltica_S30_bc25__testmultiplegenomes.RAST.CDS.2163 or (Shewanella_baltica_S30_bc25__testmultiplegenomes.RAST.CDS.3580 or Shewanella_baltica_S30_bc25__testmultiplegenomes.RAST.CDS.312 or Shewanella_baltica_S30_bc25__testmultiplegenomes.RAST.CDS.2163 or Shewanella_baltica_S30_bc25__testmultiplegenomes.RAST.CDS.2418 or Shewanella_baltica_S30_bc25__testmultiplegenomes.RAST.CDS.2318) or Shewanella_baltica_S30_bc25__testmultiplegenomes.RAST.CDS.2470

2. 4 Hydroxyphenylpyruvate oxygen oxidoreductase hydroxylating decarboxylating, EC 1.13.11.27
   O2 + 3-(4-Hydroxyphenyl)pyruvate → CO2 + Homogentisate  (cytosol)
   Genes: Shewanella_baltica_S30_bc25__testmultiplegenomes.RAST.CDS.1748

3. chorismate pyruvate lyase 4 hydroxybenzoate forming, EC 4.1.3.40
   Chorismate → Pyruvate + 4-Hydroxybenzoate  (cytosol)
   Genes: Shewanella_baltica_S30_bc25__testmultiplegenomes.RAST.CDS.136

4. all trans octaprenyl diphosphate 4 hydroxybenzoate 3 octaprenyltransferase, EC 2.5.1.-, 2.5.1.39
   4-Hydroxybenzoate + All-trans-Octaprenyl diphosphate → H+ + Diphosphate + 3-Octaprenyl-4-hydroxybenzoate  (cytosol)
   Genes: Shewanella_baltica_S30_bc25__testmultiplegenomes.RAST.CDS.477

5. 3 octaprenyl 4 hydroxybenzoate carboxy lyase, EC 4.1.1.-
   H+ + 3-Octaprenyl-4-hydroxybenzoate → CO2 + 2-Octaprenylphenol  (cytosol)
   Genes: Shewanella_baltica_S30_bc25__testmultiplegenomes.RAST.CDS.494

6. R04987, EC 1.14.13.-
   H+ + O2 + NADPH + 2-Octaprenylphenol → H2O + NADP+ + 2-Octaprenyl-6-hydroxyphenol  (cytosol)
   Genes: Shewanella_baltica_S30_bc25__testmultiplegenomes.RAST.CDS.688

7. S adenosyl L methionine 3 all trans octaprenylbenzene 1 2 diol 2 O methyltransferase, EC 2.1.1.222
   S-Adenosyl-L-methionine + 2-Octaprenyl-6-hydroxyphenol ⇌ H+ + S-Adenosyl-L-homocysteine + 2-Octaprenyl-6-methoxyphenol  (cytosol)
   Genes: Shewanella_baltica_S30_bc25__testmultiplegenomes.RAST.CDS.2324 or Shewanella_baltica_S30_bc25__testmultiplegenomes.RAST.CDS.2324

8. R04989, EC 1.14.13.-
   O2 + NADPH + 2-Octaprenyl-6-methoxyphenol → H2O + H+ + NADP+ + 2-Octaprenyl-6-methoxy-1,4-benzoquinone  (cytosol)
   Genes: Shewanella_baltica_S30_bc25__testmultiplegenomes.RAST.CDS.687

9. R_rxn03397, EC 2.1.1.201
   S-Adenosyl-L-methionine + 2-Octaprenyl-6-methoxy-1,4-benzoquinone → H+ + S-Adenosyl-L-homocysteine + 2-Octaprenyl-3-methyl-6-methoxy-1,4-benzoquinone  (cytosol)
   Genes: Shewanella_baltica_S30_bc25__testmultiplegenomes.RAST.CDS.4152

10. 2 Octaprenyl 3 methyl 6 methoxy 1 4 benzoquinone NADPH2 oxygen oxidoreductase, EC 1.14.13.-
   H+ + O2 + NADPH + 2-Octaprenyl-3-methyl-6-methoxy-1,4-benzoquinone → H2O + NADP+ + ocmhmxbq  (cytosol)
   Genes: Shewanella_baltica_S30_bc25__testmultiplegenomes.RAST.CDS.1070

11. R05614, EC 2.1.1.64
   S-Adenosyl-L-methionine + ocmhmxbq ⇌ H+ + S-Adenosyl-L-homocysteine + Ubiquinone-8  (cytosol)
   Genes: Shewanella_baltica_S30_bc25__testmultiplegenomes.RAST.CDS.2324 or Shewanella_baltica_S30_bc25__testmultiplegenomes.RAST.CDS.2324

12. solanesyl diphosphate 4 hydroxybenzoate nonaprenyltransferase, EC 2.5.1.39
   4-Hydroxybenzoate + atnodp → H+ + Diphosphate + nprnlhb  (cytosol)
   Genes: Shewanella_baltica_S30_bc25__testmultiplegenomes.RAST.CDS.477

13. chorismate hydroxymutase, EC 5.4.4.2, 5.4.99.6
   Chorismate ⇌ Isochorismate  (cytosol)
   Genes: Shewanella_baltica_S30_bc25__testmultiplegenomes.RAST.CDS.4565

14. 2 succinyl 5 enolpyruvyl 6 hydroxy 3 cyclohexene 1 carboxylate synthase, EC 2.2.1.9
   H+ + 2-Oxoglutarate + Isochorismate → CO2 + 2s5epchc  (cytosol)
   Genes: Shewanella_baltica_S30_bc25__testmultiplegenomes.RAST.CDS.4426

15. 2 succinyl 6 hydroxy 2 4 cyclohexadiene 1 carboxylate synthase, EC 4.2.99.20
   2s5epchc → Pyruvate + 2-Succinyl-6-hydroxy-2,4-cyclohexadiene-1-carboxylate  (cytosol)
   Genes: Shewanella_baltica_S30_bc25__testmultiplegenomes.RAST.CDS.4427

16. 1R 6R 6 hydroxy 2 succinylcyclohexa 2 4 diene 1 carboxylate hydrolyase 2 succinylbenzoate forming, EC 4.2.1.113
   2-Succinyl-6-hydroxy-2,4-cyclohexadiene-1-carboxylate → H2O + O-Succinylbenzoate  (cytosol)
   Genes: Shewanella_baltica_S30_bc25__testmultiplegenomes.RAST.CDS.4428

17. O Succinylbenzoate CoA ligase AMP forming, EC 6.2.1.26
   ATP + CoA + O-Succinylbenzoate → H+ + Diphosphate + AMP + O-Succinylbenzoyl-CoA  (cytosol)
   Genes: Shewanella_baltica_S30_bc25__testmultiplegenomes.RAST.CDS.4429

18. 4 2 carboxyphenyl 4 oxobutanoyl CoA dehydratase cyclizing, EC 4.1.3.36
   H+ + O-Succinylbenzoyl-CoA → H2O + dhnacoa  (cytosol)
   Genes: Shewanella_baltica_S30_bc25__testmultiplegenomes.RAST.CDS.4616

Genes: Shewanella_baltica_S30_bc25__testmultiplegenomes.RAST.CDS.2163, Shewanella_baltica_S30_bc25__testmultiplegenomes.RAST.CDS.3580, Shewanella_baltica_S30_bc25__testmultiplegenomes.RAST.CDS.312, Shewanella_baltica_S30_bc25__testmultiplegenomes.RAST.CDS.2418, Shewanella_baltica_S30_bc25__testmultiplegenomes.RAST.CDS.2318, Shewanella_baltica_S30_bc25__testmultiplegenomes.RAST.CDS.2470, Shewanella_baltica_S30_bc25__testmultiplegenomes.RAST.CDS.136, Shewanella_baltica_S30_bc25__testmultiplegenomes.RAST.CDS.4565, Shewanella_baltica_S30_bc25__testmultiplegenomes.RAST.CDS.1748, Shewanella_baltica_S30_bc25__testmultiplegenomes.RAST.CDS.4429, Shewanella_baltica_S30_bc25__testmultiplegenomes.RAST.CDS.4428, Shewanella_baltica_S30_bc25__testmultiplegenomes.RAST.CDS.494, Shewanella_baltica_S30_bc25__testmultiplegenomes.RAST.CDS.688, Shewanella_baltica_S30_bc25__testmultiplegenomes.RAST.CDS.2324, Shewanella_baltica_S30_bc25__testmultiplegenomes.RAST.CDS.687, Shewanella_baltica_S30_bc25__testmultiplegenomes.RAST.CDS.4152, Shewanella_baltica_S30_bc25__testmultiplegenomes.RAST.CDS.477, Shewanella_baltica_S30_bc25__testmultiplegenomes.RAST.CDS.1070, Shewanella_baltica_S30_bc25__testmultiplegenomes.RAST.CDS.4616, Shewanella_baltica_S30_bc25__testmultiplegenomes.RAST.CDS.4426, Shewanella_baltica_S30_bc25__testmultiplegenomes.RAST.CDS.4427

Subsystem: Ubiquinone and other terpenoid-quinone biosynthesis